One subsystem of 290338.8 (emmamglass/ProbioticsAndWomensHealth), a genome-scale metabolic model of Citrobacter koseri ATCC BAA-895: 21 reactions and 26 genes.
The model file names no subsystems; reactions are grouped by the subsystem or pathway that their identifiers have in BiGG, VMH, KEGG or MetaCyc, so a group may be only a fragment of its pathway.
The model names genes by KEGG entries, such as cko:CKO_03165. These are probably homologs, not this organism's own genes.

1. D-Glycero-Alpha-D-Manno-Heptose 1,7-Bisphosphate 7-Phosphohydrolase, EC 3.1.3.83
   (5R)-5-[(1R)-1-hydroxy-2-(phosphonatooxy)ethyl]-1-O-phosphonato-alpha-D-lyxopyranose + H2O <=> 1-O-phosphonato-D-glycero-alpha-D-manno-heptopyranose + Phosphate  (cytosol)
   Genes: cko:CKO_03165

2. Udp-2,3-Diacylglucosamine Pyrophosphatase, EC 3.6.1.54
   H2O + UDP-2,3-bis(3-hydroxytetradecanoyl)glucosamine => 2 H+ + UMP + Lipid X  (cytosol)
   Genes: cko:CKO_02634

3. Udp-2,3-Bis(3-Hydroxytetradecanoyl)Glucosamine:2,3-Bis-(3-Hydroxytetradecanoyl)-Alpha-D-Glucosaminyl-1-Phosphate 2,3-Bis(3-Hydroxytetradecanoyl)-Glucosaminyltransferase, EC 2.4.1.182
   Lipid X + UDP-2,3-bis(3-hydroxytetradecanoyl)glucosamine <=> Lipid A disaccharide + UDP  (cytosol)
   Genes: cko:CKO_03184

4. Lipid-A 4'-Kinase, EC 2.7.1.130
   ATP + Lipid A disaccharide <=> Lipid IV(A) + ADP + H+  (cytosol)
   Genes: nco:AAW31_10885 or cko:CKO_02155

5. Cmp-3-Deoxy-D-Manno-Oct-2-Ulosonate:Lipid Iva 3-Deoxy-D-Manno-Oct-2-Ulosonate Transferase, EC 2.4.99.12
   CMP-KDO + Lipid IV(A) <=> KDO-lipid IV(A) + CMP + H+  (cytosol)
   Genes: hhl:Halha_2401 or cko:CKO_05090 or hor:Hore_18890

6. Atp:(Kdo)-Lipid Iva 3-Deoxy-Alpha-D-Manno-Oct-2-Ulopyranose 4-Phosphotransferase, EC 2.7.1.166
   KDO-lipid IV(A) + ATP <=> 4-O-Phospho-alpha-Kdo-(2->6)-lipid IVA + ADP + H+  (cytosol)
   Genes: kst:KSMBR1_3933

7. Cmp-3-Deoxy-D-Manno-Oct-2-Ulosonate:(Kdo)-Lipid Iva 3-Deoxy-D-Manno-Oct-2-Ulosonate Transferase, EC 2.4.99.13
   CMP-KDO + KDO-lipid IV(A) <=> kdo2-lipid iva + CMP + H+  (cytosol)
   Genes: hhl:Halha_2401 or cko:CKO_05090 or hor:Hore_18890

8. LAUROYLACYLTRAN-RXN, EC 2.3.1.-, 2.3.1.241
   kdo2-lipid iva + Dodecanoyl-ACP <=> Lauroyl-KDO2-lipid IV(A) + ACP  (cytosol)
   Genes: pfq:QQ39_09220 or cko:CKO_02012 or cko:CKO_01833

9. Endotoxin Synthesis (myristoyl transferase), EC 2.3.1.-
   kdo2-lipid a + ACP <=> Lauroyl-KDO2-lipid IV(A) + Myristoyl-ACP  (cytosol)
   Genes: cko:CKO_01109 or btrh:F543_17070

10. (3R)-3-Hydroxymyristoyl-[Acyl-Carrier Protein]:Udp-3-O-[(3R)-3-Hydroxymyristoyl]-Alpha-D-Glucosamine N-Acetyltransferase, EC 2.3.1.191
   UDP-2,3-bis(3-hydroxytetradecanoyl)glucosamine + ACP <=> UDP-3-O-(beta-hydroxymyristoyl)-D-glucosamine + HMA  (cytosol)
   Genes: xne:XNC1_0133 or cko:CKO_03187

11. LpxC deacetylase, EC 3.5.1.108
   H2O + UDP-3-O-(beta-hydroxymyristoyl)-N-acetylglucosamine <=> Acetate + UDP-3-O-(beta-hydroxymyristoyl)-D-glucosamine  (cytosol)
   Genes: cko:CKO_03279

12. (R)-3-Hydroxytetradecanoly-[Acyl-Carrier-Protein]:Udp-N-Acetyl-Glucosamine 3-O-(3-Hydroxytetradecanoyl)Transferase, EC 2.3.1.129
   UDP-N-acetylglucosamine + H+ + HMA <=> UDP-3-O-(beta-hydroxymyristoyl)-N-acetylglucosamine + ACP  (cytosol)
   Genes: cama:F384_00940

13. sedoheptulose 7-phosphate isomerase, EC 5.3.1.28
   Sedoheptulose7-phosphate <=> D-Glycero-D-manno-heptose7-phosphate  (cytosol)
   Genes: adi:B5T_03502 or kco:BWI95_10330

14. D-glycero-D-manno-heptose 7-phosphate kinase, EC 2.7.1.167
   D-Glycero-D-manno-heptose7-phosphate + ATP <=> ADP + H+ + D-Glycero-D-manno-heptose1-7-bisphosphate  (cytosol)
   Genes: cko:CKO_04438

15. D-Glycero-Beta-D-Manno-Heptose 1,7-Bisphosphate 7-Phosphohydrolase, EC 3.1.3.82
   D-Glycero-D-manno-heptose1-7-bisphosphate + H2O <=> D-Glycero-D-manno-heptose1-phosphate + Phosphate  (cytosol)
   Genes: cko:CKO_03165

16. D-glycero-D-manno-hepose 1-phosphate adenyltransferase, EC 2.7.7.70
   ATP + D-Glycero-D-manno-heptose1-phosphate => PPi + ADP-D-glycero-D-manno-heptose  (cytosol)
   Genes: cko:CKO_04438

17. ADP-D-glycero-D-manno-heptose 6-epimerase, EC 5.1.3.20
   ADP-D-glycero-D-manno-heptose <=> ADP-L-glycero-D-manno-heptose  (cytosol)
   Genes: cko:CKO_05078

18. D-glycero-alpha-D-manno-heptose 7-phosphate aldose-ketose-isomerase, EC 5.3.1.28
   Sedoheptulose7-phosphate <=> (5R)-5-[(1R)-1-hydroxy-2-(phosphonatooxy)ethyl]-alpha-D-lyxopyranose  (cytosol)
   Genes: adi:B5T_03502 or kco:BWI95_10330

19. 2-Dehydro-3-deoxy-D-octonate-8-phosphate, EC 2.5.1.55, 4.1.2.16
   H2O + Phosphoenolpyruvate + D-Arabinose5-phosphate => Phosphate + 3-Deoxy-D-manno-octulosonate8-phosphate  (cytosol)
   Genes: cko:CKO_01279

20. 3-Deoxy-Manno-Octulosonate-8-Phosphatase, EC 3.1.3.45
   3-Deoxy-D-manno-octulosonate8-phosphate + H2O => KDO + Phosphate  (cytosol)
   Genes: cko:CKO_04601 or era:ERE_05920

21. CTP:3-deoxy-D-manno-octulosonate cytidylyltransferase, EC 2.7.7.38
   CTP + KDO => CMP-KDO + PPi + H+  (cytosol)
   Genes: cko:CKO_02152

Genes: kst:KSMBR1_3933, cko:CKO_03165, cko:CKO_01109, btrh:F543_17070, xne:XNC1_0133, cko:CKO_03187, cko:CKO_05078, pfq:QQ39_09220, cko:CKO_02012, cko:CKO_01833, cama:F384_00940, cko:CKO_03184, nco:AAW31_10885, cko:CKO_02155, cko:CKO_04601, era:ERE_05920, hhl:Halha_2401, cko:CKO_05090, hor:Hore_18890, cko:CKO_02634, cko:CKO_03279, cko:CKO_02152, cko:CKO_04438, adi:B5T_03502, kco:BWI95_10330, cko:CKO_01279

Subsystem: Lipopolysaccharide biosynthesis